One subsystem of KBase model GCF_000013125.1, a genome-scale metabolic model of Anaplasma phagocytophilum str. HZ: 3 reactions and 3 genes.
The model file names no subsystems; reactions are grouped by the subsystem or pathway that their identifiers have in BiGG, VMH, KEGG or MetaCyc, so a group may be only a fragment of its pathway.

1. L-cysteinylglycine dipeptidase, EC 3.4.11.1, 3.4.11.2, 3.4.11.23
   H2O + Cys-Gly <=> Glycine + L-Cysteine  (cytosol)
   Genes: APH_RS04815 or APH_RS01015

2. gamma-L-Glutamyl-L-cysteine:glycine ligase (ADP-forming), EC 6.3.2.3
   ATP + Glycine + gamma-Glutamylcysteine => ADP + Phosphate + GSH + H+  (cytosol)
   Genes: APH_RS00850

3. glutathione gamma-glutamylaminopeptidase, EC 2.3.2.2, 3.4.19.13
   L-Glutamate + Cys-Gly => H2O + GSH  (cytosol)

Genes: APH_RS00850, APH_RS04815, APH_RS01015

Subsystem: Glutathione metabolism